Pathway: Lysine biosynthesis - Acetobacter pasteurianus IFO 3283-22
KEGG pathway apq00300
Organism: Acetobacter pasteurianus IFO 3283-22 (Prokaryotes > Bacteria > Alphaproteobacteria > Acetobacter)
Genes are placed on KEGG's reference pathway by orthology. The organism may not use every step.
Class: Metabolism > Amino acid metabolism

Lysine biosynthesis, succinyl-DAP pathway, aspartate => lysine (module M00016, complete in this genome):
1) L-Aspartate => 4-Phospho-L-aspartate. ATP + L-Aspartate <=> ADP + 4-Phospho-L-aspartate (R00480, EC 2.7.2.4). Catalysed by aspartate kinase: APA22_11270.
2) 4-Phospho-L-aspartate => L-Aspartate 4-semialdehyde. L-Aspartate 4-semialdehyde + Orthophosphate + NADP+ <=> 4-Phospho-L-aspartate + NADPH + H+ (R02291, EC 1.2.1.11). Catalysed by aspartate-semialdehyde dehydrogenase: APA22_00300.
3) L-Aspartate 4-semialdehyde => (2S,4S)-4-Hydroxy-2,3,4,5-tetrahydrodipicolinate. L-Aspartate 4-semialdehyde + Pyruvate <=> (2S,4S)-4-Hydroxy-2,3,4,5-tetrahydrodipicolinate + H2O (R10147, EC 4.3.3.7). Catalysed by 4-hydroxy-tetrahydrodipicolinate synthase: APA22_11860.
4) (2S,4S)-4-Hydroxy-2,3,4,5-tetrahydrodipicolinate => 2,3,4,5-Tetrahydrodipicolinate. 2,3,4,5-Tetrahydrodipicolinate + NAD+ + H2O <=> (2S,4S)-4-Hydroxy-2,3,4,5-tetrahydrodipicolinate + NADH + H+ (R04198, EC 1.17.1.8). Catalysed by 4-hydroxy-tetrahydrodipicolinate reductase: APA22_02920. Alternatively: 2,3,4,5-Tetrahydrodipicolinate + NADP+ + H2O <=> (2S,4S)-4-Hydroxy-2,3,4,5-tetrahydrodipicolinate + NADPH + H+ (R04199, EC 1.17.1.8). Catalysed by 4-hydroxy-tetrahydrodipicolinate reductase: APA22_02920.
5) 2,3,4,5-Tetrahydrodipicolinate => N-Succinyl-2-L-amino-6-oxoheptanedioate. Succinyl-CoA + 2,3,4,5-Tetrahydrodipicolinate + H2O <=> CoA + N-Succinyl-2-L-amino-6-oxoheptanedioate (R04365, EC 2.3.1.117). Catalysed by 2,3,4,5-tetrahydropyridine-2,6-dicarboxylate N-succinyltransferase: APA22_06690.
6) N-Succinyl-2-L-amino-6-oxoheptanedioate <=> N-Succinyl-LL-2,6-diaminoheptanedioate. N-Succinyl-LL-2,6-diaminoheptanedioate + 2-Oxoglutarate <=> N-Succinyl-2-L-amino-6-oxoheptanedioate + L-Glutamate (R04475, EC 2.6.1.17). Catalysed by acetylornithine/N-succinyldiaminopimelate aminotransferase: APA22_07300; N-succinyldiaminopimelate aminotransferase: APA22_06290.
7) N-Succinyl-LL-2,6-diaminoheptanedioate => LL-2,6-Diaminoheptanedioate. N-Succinyl-LL-2,6-diaminoheptanedioate + H2O <=> Succinate + LL-2,6-Diaminoheptanedioate (R02734, EC 3.5.1.18). Catalysed by succinyl-diaminopimelate desuccinylase: APA22_06700.
8) LL-2,6-Diaminoheptanedioate <=> meso-2,6-Diaminoheptanedioate (R02735, EC 5.1.1.7). Catalysed by diaminopimelate epimerase: APA22_24660.
9) meso-2,6-Diaminoheptanedioate => L-Lysine. meso-2,6-Diaminoheptanedioate <=> L-Lysine + CO2 (R00451, EC 4.1.1.20). Catalysed by diaminopimelate decarboxylase: APA22_08630.

Further reactions:
- meso-2,6-Diaminoheptanedioate => UDP-N-acetylmuramoyl-L-alanyl-gamma-D-glutamyl-meso-2,6-diaminopimelate. ATP + UDP-N-acetylmuramoyl-L-alanyl-D-glutamate + meso-2,6-Diaminoheptanedioate <=> ADP + Orthophosphate + UDP-N-acetylmuramoyl-L-alanyl-gamma-D-glutamyl-meso-2,6-diaminopimelate (R02788, EC 6.3.2.13). Catalysed by UDP-N-acetylmuramoyl-L-alanyl-D-glutamate--2,6-diaminopimelate ligase: APA22_18940.
- UDP-N-acetylmuramoyl-L-alanyl-gamma-D-glutamyl-meso-2,6-diaminopimelate => UDP-N-acetylmuramoyl-L-alanyl-D-glutamyl-6-carboxy-L-lysyl-D-alanyl-D-alanine. ATP + UDP-N-acetylmuramoyl-L-alanyl-gamma-D-glutamyl-meso-2,6-diaminopimelate + D-Alanyl-D-alanine <=> ADP + Orthophosphate + UDP-N-acetylmuramoyl-L-alanyl-D-glutamyl-6-carboxy-L-lysyl-D-alanyl-D-alanine (R04617, EC 6.3.2.10). Catalysed by UDP-N-acetylmuramoyl-tripeptide--D-alanyl-D-alanine ligase: APA22_18950.
- L-Homoserine <=> L-Aspartate 4-semialdehyde. L-Homoserine + NAD+ <=> L-Aspartate 4-semialdehyde + NADH + H+ (R01773, EC 1.1.1.3). Catalysed by homoserine dehydrogenase: APA22_21340.
- L-Homoserine <=> L-Aspartate 4-semialdehyde. L-Homoserine + NADP+ <=> L-Aspartate 4-semialdehyde + NADPH + H+ (R01775, EC 1.1.1.3). Catalysed by homoserine dehydrogenase: APA22_21340.

Modules complete in this genome:
- Lysine biosynthesis, succinyl-DAP pathway, aspartate => lysine (M00016)
